# Cardiolipin Biosynthesis CL(11:0/a-15:0/i-16:0/23:0) (SMP0186311)

Organism: Homo sapiens
Category: Metabolite Pathway / Metabolic

## Description
Cardiolipin (CL) is an important component of the inner mitochondrial membrane where it constitutes about 20% of the total lipid composition. It is essential for the optimal function of numerous enzymes that are involved in mitochondrial energy metabolism (Wikipedia). Cardiolipin biosynthesis occurs mainly in the mitochondria, but there also exists an alternative synthesis route for CDP-diacylglycerol that takes place in the endoplasmic reticulum. This second route may supplement this pathway. All membrane-localized enzymes are coloured dark green in the image. First, dihydroxyacetone phosphate (or glycerone phosphate) from glycolysis is used by the cytosolic enzyme glycerol-3-phosphate dehydrogenase [NAD(+)] to synthesize sn-glycerol 3-phosphate. Second, the mitochondrial outer membrane enzyme glycerol-3-phosphate acyltransferase esterifies an acyl-group to the sn-1 position of sn-glycerol 3-phosphate to form 1-acyl-sn-glycerol 3-phosphate (lysophosphatidic acid or LPA). Third, the enzyme 1-acyl-sn-glycerol-3-phosphate acyltransferase converts LPA into phosphatidic acid (PA or 1,2-diacyl-sn-glycerol 3-phosphate) by esterifying an acyl-group to the sn-2 position of the glycerol backbone. PA is then transferred to the inner mitochondrial membrane to continue cardiolipin synthesis. Fourth, magnesium-dependent phosphatidate cytidylyltransferase catalyzes the conversion of PA into CDP-diacylglycerol. Fifth, CDP-diacylglycerol--glycerol-3-phosphate 3-phosphatidyltransferase synthesizes phosphatidylglycerophosphate (PGP). Sixth, phosphatidylglycerophosphatase and protein-tyrosine phosphatase dephosphorylates PGP to form phosphatidylglycerol (PG). Last, cardiolipin synthase catalyzes the synthesis of cardiolipin by transferring a phosphatidyl group from a second CDP-diacylglycerol to PG. It requires a divalent metal cation cofactor.

## Reactions among these elements
1. Dihydroxyacetone phosphate + NADH => Glycerol 3-phosphate + NAD; enzyme: Glycerol-3-phosphate dehydrogenase [NAD(+)], cytoplasmic (GPD1)

## Proteins
Glycerol-3-phosphate dehydrogenase [NAD(+)], cytoplasmic (GPD1, P21695); 1-Acyl-sn-glycerol-3-phosphate acyltransferase epsilon (AGPAT5, Q9NUQ2); Phosphatidate cytidylyltransferase 2 (CDS2, O95674); CDP-diacylglycerol--glycerol-3-phosphate 3-phosphatidyltransferase, mitochondrial (PGS1, Q32NB8); Phosphatidylglycerophosphatase and protein-tyrosine phosphatase 1 (PTPMT1, Q8WUK0); Glycerol-3-phosphate acyltransferase

## Genes in the diagram
GPAM

## Metabolites
Anteisopentadecanoyl-CoA; Coenzyme A; Cytidine monophosphate; Cytidine triphosphate; Dihydroxyacetone phosphate; Glycerol 3-phosphate; Hydrogen Ion; NAD; NADH; PG(16:0/16:0); Phosphate; Pyrophosphate; Undecanoyl-CoA; Water

## References
PMID 16678169, PMID 21173190, PMID 22409430, PMID 16460752, PMID 24549054, PMID 7772607, PMID 14702039, PMID 17974005